Fructose and mannose metabolism in Saccharomyces cerevisiae S288C
Subsystem of iMM904SL (BioSystemsUM/MEWpy), a genome-scale metabolic model of Saccharomyces cerevisiae S288C. It holds 6 reactions and 7 genes.
The model file names no subsystems; reactions are grouped by the subsystem or pathway that their identifiers have in BiGG, VMH, KEGG or MetaCyc, so a group may be only a fragment of its pathway.

1. D sorbitol reductase, EC 1.1.1.21
   Nicotinamide adenine dinucleotide phosphate reduced + D Glucose + H -> D Sorbitol + NADP+  (cytoplasm)
   Genes: GRE3 [YHR104W]

2. D sorbitol dehydrogenase  D fructose producing, EC 1.1.1.14
   D Sorbitol + NAD+ -> Nicotinamide adenine dinucleotide reduced + H + D Fructose  (cytoplasm)
   Genes: SOR1 [YJR159W]

3. D Fructose 1 phosphate D glyceraldehyde 3 phosphate lyase, EC 4.1.2.13
   D Fructose 1 phosphate <-> D Glyceraldehyde + Dihydroxyacetone phosphate  (cytoplasm)
   Genes: FBA1 [YKL060C]

4. Mannose 1 phosphate guanylyltransferase, EC 2.7.7.13
   GTP + H + D Mannose 1 phosphate -> Diphosphate + GDP D mannose  (cytoplasm)
   Genes: PSA1 [YDL055C]

5. Fructose 2 6 bisphosphate 2 phosphatase, EC 3.1.3.46
   H2O + D Fructose 2 6 bisphosphate -> D Fructose 6 phosphate + Phosphate  (cytoplasm)
   Genes: FBP26 [YJL155C]

6. 6 phosphofructo 2 kinase, EC 2.7.1.105
   D Fructose 6 phosphate + ATP -> ADP + D Fructose 2 6 bisphosphate + H  (cytoplasm)
   Genes: PFK26 [YIL107C] or PFK27 [YOL136C]

Genes: SOR1, GRE3, FBP26, FBA1, PSA1, PFK26, PFK27